Pathway: Glycine, serine and threonine metabolism - Shewanella sp. ANA-3
KEGG pathway shn00260
Organism: Shewanella sp. ANA-3 (Prokaryotes > Bacteria > other Gammaproteobacteria > Shewanella)
Genes are placed on KEGG's reference pathway by orthology. The organism may not use every step.
Class: Metabolism > Amino acid metabolism

Serine is derived from 3-phospho-D-glycerate, an intermediate of glycolysis, and glycine is derived from serine. Threonine is an essential amino acid, which animals cannot synthesize. In bacteria and plants, threonine is derived from aspartate.

Threonine biosynthesis, aspartate => homoserine => threonine (module M00018, complete in this genome):
1. L-Aspartate => 4-Phospho-L-aspartate. ATP + L-Aspartate <=> ADP + 4-Phospho-L-aspartate (R00480, EC 2.7.2.4). Catalysed by aspartate kinase: Shewana3_1129, Shewana3_0652; bifunctional aspartokinase / homoserine dehydrogenase 1: Shewana3_1139; bifunctional aspartokinase / homoserine dehydrogenase 2: Shewana3_3613.
2. 4-Phospho-L-aspartate => L-Aspartate 4-semialdehyde. L-Aspartate 4-semialdehyde + Orthophosphate + NADP+ <=> 4-Phospho-L-aspartate + NADPH + H+ (R02291, EC 1.2.1.11). Catalysed by aspartate-semialdehyde dehydrogenase: Shewana3_1477.
3. L-Aspartate 4-semialdehyde <=> L-Homoserine. L-Homoserine + NAD+ <=> L-Aspartate 4-semialdehyde + NADH + H+ (R01773, EC 1.1.1.3). Catalysed by bifunctional aspartokinase / homoserine dehydrogenase 1: Shewana3_1139; bifunctional aspartokinase / homoserine dehydrogenase 2: Shewana3_3613. Alternatively: L-Homoserine + NADP+ <=> L-Aspartate 4-semialdehyde + NADPH + H+ (R01775, EC 1.1.1.3). Catalysed by bifunctional aspartokinase / homoserine dehydrogenase 1: Shewana3_1139; bifunctional aspartokinase / homoserine dehydrogenase 2: Shewana3_3613.
4. L-Homoserine => O-Phospho-L-homoserine. ATP + L-Homoserine <=> ADP + O-Phospho-L-homoserine (R01771, EC 2.7.1.39). Catalysed by homoserine kinase: Shewana3_1140.
5. O-Phospho-L-homoserine => L-Threonine. O-Phospho-L-homoserine + H2O <=> L-Threonine + Orthophosphate (R01466, EC 4.2.3.1). Catalysed by threonine synthase: Shewana3_1141.

Serine biosynthesis, glycerate-3P => serine (module M00020, complete in this genome):
1. 3-Phospho-D-glycerate <=> 3-Phosphonooxypyruvate. 3-Phospho-D-glycerate + NAD+ <=> 3-Phosphonooxypyruvate + NADH + H+ (R01513, EC 1.1.1.95). Catalysed by D-3-phosphoglycerate dehydrogenase / 2-oxoglutarate reductase: Shewana3_3416.
2. 3-Phosphonooxypyruvate <=> O-Phospho-L-serine. O-Phospho-L-serine + 2-Oxoglutarate <=> 3-Phosphonooxypyruvate + L-Glutamate (R04173, EC 2.6.1.52). Catalysed by phosphoserine aminotransferase: Shewana3_1973.
3. O-Phospho-L-serine => L-Serine. O-Phospho-L-serine + H2O <=> L-Serine + Orthophosphate (R00582, EC 3.1.3.3). Catalysed by phosphoserine phosphatase: Shewana3_1046.

Glycine cleavage system (module M00621, complete in this genome):
1. Glycine + Lipoylprotein <=> [Protein]-S8-aminomethyldihydrolipoyllysine + CO2 (R03425, EC 1.4.4.2). Catalysed by glycine cleavage system P protein (glycine dehydrogenase): Shewana3_3499.
2. [Protein]-S8-aminomethyldihydrolipoyllysine + Tetrahydrofolate <=> Dihydrolipoylprotein + 5,10-Methylenetetrahydrofolate + Ammonia (R04125, EC 2.1.2.10). Catalysed by glycine cleavage system T protein (aminomethyltransferase): Shewana3_3501.
3. Dihydrolipoylprotein => Lipoylprotein. Dihydrolipoylprotein + NAD+ <=> Lipoylprotein + NADH + H+ (R03815, EC 1.8.1.4). Catalysed by dihydrolipoyl dehydrogenase: Shewana3_0428.
4. From the substrate of step 2: Glycine + Tetrahydrofolate => Ammonia + 5,10-Methylenetetrahydrofolate. Glycine + Tetrahydrofolate + NAD+ <=> 5,10-Methylenetetrahydrofolate + Ammonia + CO2 + NADH + H+ (R01221, EC 1.4.1.27). Catalysed by glycine cleavage system P protein (glycine dehydrogenase): Shewana3_3499; dihydrolipoyl dehydrogenase: Shewana3_0428; glycine cleavage system T protein (aminomethyltransferase): Shewana3_3501; glycine cleavage system H protein: Shewana3_3500.

Further reactions:
Glycine <=> L-Serine. 5,10-Methylenetetrahydrofolate + Glycine + H2O <=> Tetrahydrofolate + L-Serine (R00945, EC 2.1.2.1). Catalysed by glycine hydroxymethyltransferase: Shewana3_1094.
L-Serine => Pyruvate. L-Serine <=> Pyruvate + Ammonia (R00220, EC 4.3.1.17, 4.3.1.19). Catalysed by L-serine dehydratase: Shewana3_2295; threonine dehydratase: Shewana3_0359.
L-Threonine <=> Glycine. L-Threonine <=> Glycine + Acetaldehyde (R00751, EC 4.1.2.48). Catalysed by threonine aldolase: Shewana3_1208.
Glycine <=> L-2-Amino-3-oxobutanoic acid. Acetyl-CoA + Glycine <=> CoA + L-2-Amino-3-oxobutanoic acid (R00371, EC 2.3.1.29). Catalysed by glycine C-acetyltransferase: Shewana3_4104.
Glycine <=> Glyoxylate. Glycine + 2-Oxoglutarate <=> Glyoxylate + L-Glutamate (R00372, EC 2.6.1.44). Catalysed by alanine-glyoxylate transaminase / serine-glyoxylate transaminase / serine-pyruvate transaminase: Shewana3_0360.
Glycine <=> L-Allothreonine. L-Allothreonine <=> Glycine + Acetaldehyde (R06171, EC 4.1.2.48). Catalysed by threonine aldolase: Shewana3_1208.
L-Threonine => 2-Oxobutanoate. L-Threonine <=> 2-Oxobutanoate + Ammonia (R00996, EC 4.3.1.19). Catalysed by threonine dehydratase: Shewana3_0359.
L-Threonine => L-2-Amino-3-oxobutanoic acid. L-Threonine + NAD+ <=> L-2-Amino-3-oxobutanoic acid + NADH + H+ (R01465, EC 1.1.1.103). Catalysed by threonine 3-dehydrogenase: Shewana3_4105.
L-Serine <=> Hydroxypyruvate. L-Serine + Pyruvate <=> Hydroxypyruvate + L-Alanine (R00585, EC 2.6.1.51). Catalysed by alanine-glyoxylate transaminase / serine-glyoxylate transaminase / serine-pyruvate transaminase: Shewana3_0360.
L-Serine <=> Glycine. L-Serine + Glyoxylate <=> Hydroxypyruvate + Glycine (R00588, EC 2.6.1.45). Catalysed by alanine-glyoxylate transaminase / serine-glyoxylate transaminase / serine-pyruvate transaminase: Shewana3_0360.
L-Serine => Phosphatidylserine. CDP-diacylglycerol + L-Serine <=> CMP + Phosphatidylserine (R01800, EC 2.7.8.8). Catalysed by CDP-diacylglycerol---serine O-phosphatidyltransferase: Shewana3_1988; CDP-diacylglycerol---serine O-phosphatidyltransferase: Shewana3_3167.
L-Serine => L-Tryptophan. L-Serine + Indoleglycerol phosphate <=> L-Tryptophan + D-Glyceraldehyde 3-phosphate + H2O (R02722, EC 4.2.1.20). Catalysed by tryptophan synthase alpha chain: Shewana3_1515; tryptophan synthase beta chain: Shewana3_1516.
D-Glycerate <=> Hydroxypyruvate. D-Glycerate + NAD+ <=> Hydroxypyruvate + NADH + H+ (R01388, EC 1.1.1.29). Catalysed by glycerate dehydrogenase: Shewana3_3201.
D-Glycerate => 2-Phospho-D-glycerate. D-Glycerate + ATP <=> 2-Phospho-D-glycerate + ADP (R08572, EC 2.7.1.165). Catalysed by glycerate 2-kinase: Shewana3_2685.
2-Phospho-D-glycerate <=> 3-Phospho-D-glycerate (R01518, EC 5.4.2.12). Catalysed by 2,3-bisphosphoglycerate-independent phosphoglycerate mutase: Shewana3_0051.

Modules complete in this genome:
Serine biosynthesis, glycerate-3P => serine (M00020)
Threonine biosynthesis, aspartate => homoserine => threonine (M00018)
Glycine cleavage system (M00621)
